L-histidine degradation III in Ectocarpus
Subsystem of 16bestgem Ectocarpus sp7, a genome-scale metabolic model of Ectocarpus. It holds 3 reactions and 6 genes.

1. glutamate formimidoyltransferase (GLUTAMATE-FORMIMINOTRANSFERASE-RXN)
   N-formimino-L-glutamate + a tetrahydrofolate → 5-formimidoyltetrahydrofolate + L-glutamate  (cytosol)
   Genes: Ec_27_004640_1

2. formimidoyltetrahydrofolate cyclodeaminase (4.3.1.4-RXN)
   5-formimidoyltetrahydrofolate + 2 H+ ⇌ ammonium + a 5,10-methenyltetrahydrofolate  (cytosol)
   Genes: Ec_27_004640_1

3. 5,10-Methenyltetrahydrofolate 5-hydrolase(decyclizing) (METHENYLTHFCYCLOHYDRO-RXN)
   a 5,10-methenyltetrahydrofolate + H2O ⇌ an N10-formyltetrahydrofolate + H+  (cytosol)
   Genes: (Ec_25_001900_1) or (Ec_14_004070_1) or (Ec_01_009540_1) or (Ec_12_001800_1) or (Ec_15_001370_1)